Nicotinate and nicotinamide metabolism in Firmicutes bacterium CAG:145
Subsystem of 1263005.0 (lanl/friendlyNets), a genome-scale metabolic model of Firmicutes bacterium CAG:145. It holds 12 reactions and 10 genes.
The model file names no subsystems; reactions are grouped by the subsystem or pathway that their identifiers have in BiGG, VMH, KEGG or MetaCyc, so a group may be only a fragment of its pathway.

- Nicotinamide ribonucleotide + H2O → N-Ribosylnicotinamide + Phosphate in the cytosol. Nicotinamide ribonucleotide phosphohydrolase (EC 3.1.3.5), encoded by CDB03468.1 or CDB01976.1.
- Phosphate + N-Ribosylnicotinamide ⇌ H+ + Nicotinamide + Ribose 1-phosphate in the cytosol. N-Ribosylnicotinamide:orthophosphate ribosyltransferase (EC 2.4.2.1), encoded by CDB03827.1.
- Nicotinamide + H2O → Niacin + NH3 in the cytosol. Nicotinamide amidohydrolase (EC 3.5.1.19, 3.5.1.4), encoded by CDB03402.1.
- H2O + ATP + PRPP + Niacin → ADP + Phosphate + PPi + H+ + Nicotinate ribonucleotide in the cytosol. nicotinic acid mononucleotide pyrophosphorylase (EC 2.4.2.11, 6.3.4.21), encoded by CDB03019.1.
- Nicotinate ribonucleotide + H2O → Nicotinate D-ribonucleoside + Phosphate in the cytosol. Nicotinate D-ribonucleotide phosphohydrolase (EC 3.1.3.5), encoded by CDB01976.1 or CDB03468.1 or CDB02692.1.
- Phosphate + Nicotinate D-ribonucleoside ⇌ H+ + Niacin + Ribose 1-phosphate in the cytosol. Nicotinate D-ribonucleoside:orthophosphate ribosyltransferase (EC 2.4.2.1), encoded by CDB03827.1.
- PPi + Nicotinate ribonucleotide ⇌ PRPP + Niacin in the cytosol. Nicotinate D-ribonucleotide:diphosphate phosphoribosyltransferase (EC 2.4.2.11), encoded by CDB03019.1.
- H2O + Nicotinamide ribonucleotide ⇌ NH3 + Nicotinate ribonucleotide in the cytosol. Nicotinamide-D-ribonucleotide amidohydrolase (EC 3.5.1.42), encoded by CDB02397.1.
- ATP + Nicotinate ribonucleotide ⇌ Deamido-NAD + PPi in the cytosol. ATP:nicotinamide-nucleotide adenylyltransferase (EC 2.7.7.1, 2.7.7.18), encoded by CDB02497.1.
- ATP + NH3 + Deamido-NAD → NAD + PPi + AMP + 2 H+ in the cytosol. deamido-NAD+:ammonia ligase (AMP-forming) (EC 6.3.1.5, 6.3.5.1), encoded by CDB02319.1.
- ATP + Nicotinamide ribonucleotide → NAD + PPi in the cytosol. ATP:nicotinamide-nucleotide adenylyltransferase (EC 2.7.7.1, 2.7.7.18), encoded by CDB02497.1.
- ATP + NAD → NADP + ADP + H+ in the cytosol. ATP:NAD+ 2'-phosphotransferase (EC 2.7.1.23), encoded by CDB02026.1.

Genes: CDB01976.1, CDB03468.1, CDB02692.1, CDB02397.1, CDB03402.1, CDB02497.1, CDB03827.1, CDB03019.1, CDB02026.1, CDB02319.1